Carbon fixation in photosynthetic organisms in Marinobacter adhaerens (strain HP15)
Subsystem of Path2Models BMID000000142845, a genome-scale metabolic model of Marinobacter adhaerens (strain HP15). It holds 18 reactions and 20 genes.
The model assigns no subsystems; reactions are grouped by the KEGG pathway of their KEGG reaction, so a group may be only a fragment of its pathway. Arrows are two-way because the pipeline did not curate directions.

- D-fructofuranose 1,6-bisphosphate(4-) <-> D-glyceraldehyde 3-phosphate + glycerone phosphate in the intracellular. D-fructose-1,6-bisphosphate D-glyceraldehyde-3-phosphate-lyase (glycerone-phosphate-forming) (EC 4.1.2.13), encoded by HP15_1400 or HP15_2910. KEGG R01068, R01070.
- H(+) + NADH(2-) + 3-phosphonato-D-glyceroyl phosphate(4-) <-> D-glyceraldehyde 3-phosphate + NAD(+) + phosphate in the intracellular. D-glyceraldehyde-3-phosphate:NAD+ oxidoreductase (phosphorylating) (EC 1.2.1.12, 1.2.1.13, 1.2.1.59), encoded by HP15_2175 or HP15_2255 or HP15_3399. KEGG R01061.
- glycerone phosphate <-> D-glyceraldehyde 3-phosphate in the intracellular. D-glyceraldehyde-3-phosphate aldose-ketose-isomerase (EC 5.3.1.1), encoded by HP15_2155 or HP15_3071. KEGG R01015.
- sedoheptulose 7-phosphate(2-) + D-glyceraldehyde 3-phosphate <-> D-xylulose 5-phosphate(2-) + D-ribose 5-phosphate in the intracellular. Sedoheptulose-7-phosphate:D-glyceraldehyde-3-phosphate glycolaldehyde transferase (EC 2.2.1.1), encoded by HP15_2913. KEGG R01641.
- D-ribulose 5-phosphate(2-) <-> D-ribose 5-phosphate in the intracellular. D-ribose-5-phosphate aldose-ketose-isomerase (EC 5.3.1.20, 5.3.1.6), encoded by HP15_3214. KEGG R01056.
- D-xylulose 5-phosphate(2-) <-> D-ribulose 5-phosphate(2-) in the intracellular. D-Ribulose-5-phosphate 3-epimerase (EC 5.1.3.1), encoded by HP15_3286. KEGG R01529.
- H(+) + D-ribulose 1,5-bisphosphate(4-) + ADP <-> D-ribulose 5-phosphate(2-) + ATP in the intracellular. ATP:D-ribulose-5-phosphate 1-phosphotransferase (EC 2.7.1.19), encoded by HP15_3311. KEGG R01523.
- D-xylulose 5-phosphate(2-) + D-erythrose 4-phosphate(2-) <-> D-glyceraldehyde 3-phosphate + beta-D-fructofuranose 6-phosphate(2-) in the intracellular. D-Fructose 6-phosphate:D-glyceraldehyde-3-phosphate glycolaldehyde transferase (EC 2.2.1.1), encoded by HP15_2913. KEGG R01067, R01830.
- H(+) + 3-phosphonato-D-glyceroyl phosphate(4-) + NADPH <-> NADP(+) + D-glyceraldehyde 3-phosphate + phosphate in the intracellular. D-glyceraldehyde-3-phosphate:NADP+ oxidoreductase (phosphorylating) (EC 1.2.1.13, 1.2.1.59), encoded by HP15_2175 or HP15_2255 or HP15_3399. KEGG R01063.
- CO(2) + pyruvate + NADPH <-> NADP(+) + (S)-malate in the intracellular. (S)-Malate:NADP+ oxidoreductase(oxaloacetate-decarboxylating) (EC 1.1.1.38, 1.1.1.39, 1.1.1.40, 4.1.1.3), encoded by HP15_472. KEGG R00216.
- NAD(+) + (S)-malate <-> NADH(2-) + CO(2) + pyruvate in the intracellular. (S)-malate:NAD+ oxidoreductase (decarboxylating) (EC 1.1.1.38, 1.1.1.39, 1.1.1.40, 4.1.1.3), encoded by HP15_472. KEGG R00214.
- CO(2) + ADP + phosphoenolpyruvate <-> ATP + oxaloacetate in the intracellular. ATP:oxaloacetate carboxy-lyase (transphosphorylating;phosphoenolpyruvate-forming) (EC 4.1.1.49), encoded by HP15_3498 or HP15_795. KEGG R00341.
- oxaloacetate + L-glutamate <-> 2-oxoglutarate + L-aspartate(1-) in the intracellular. L-Aspartate:2-oxoglutarate aminotransferase (EC 2.6.1.1), encoded by HP15_1371 or HP15_3271 or HP15_2095. KEGG R00355.
- pyruvate + L-glutamate <-> 2-oxoglutarate + L-alanine zwitterion in the intracellular. L-Alanine:2-oxoglutarate aminotransferase (EC 2.6.1.2), encoded by HP15_2095 or HP15_3370 or HP15_1371 or HP15_3271. KEGG R00258.
- H(+) + oxaloacetate + phosphate <-> CO(2) + H2O + phosphoenolpyruvate in the intracellular. phosphate:oxaloacetate carboxy-lyase (adding phosphate;phosphoenolpyruvate-forming) (EC 4.1.1.31), encoded by HP15_795 or HP15_3498. KEGG R00345.
- H2O + D-fructofuranose 1,6-bisphosphate(4-) <-> beta-D-fructofuranose 6-phosphate(2-) + phosphate in the intracellular. D-Fructose-1,6-bisphosphate 1-phosphohydrolase (EC 3.1.3.11), encoded by HP15_615. KEGG R00762, R04780.
- D-erythrose 4-phosphate(2-) + glycerone phosphate <-> sedoheptulose 1,7-bisphosphate(4-) in the intracellular. Sedoheptulose 1,7-bisphosphate D-glyceraldehyde-3-phosphate-lyase (EC 4.1.2.-, 4.1.2.13), encoded by HP15_1400 or HP15_2910. KEGG R01829.
- 3-phosphonato-D-glyceroyl phosphate(4-) + ADP <-> 3-phospho-D-glycerate + ATP in the intracellular. ATP:3-phospho-D-glycerate 1-phosphotransferase (EC 2.7.2.3), encoded by HP15_2911. KEGG R01512.

Genes: HP15_1400, HP15_2910, HP15_2175, HP15_2255, HP15_3399, HP15_2155, HP15_3071, HP15_2911, HP15_3498, HP15_795, HP15_2913, HP15_3214, HP15_3286, HP15_1371, HP15_3271, HP15_2095, HP15_3370, HP15_472, HP15_3311, HP15_615